Cardiolipin Biosynthesis CL(18:4(6Z,9Z,12Z,15Z)/20:4(5Z,8Z,11Z,14Z)/20:5(5Z,8Z,11Z,14Z,17Z)/18:4(6Z,9Z,12Z,15Z)) (PW251864)

Organism: Homo sapiens
Category: Metabolic

Summary:
Cardiolipin (CL) is an important component of the inner mitochondrial membrane where it constitutes about 20% of the total lipid composition. It is essential for the optimal function of numerous enzymes that are involved in mitochondrial energy metabolism (Wikipedia). Cardiolipin biosynthesis occurs mainly in the mitochondria, but there also exists an alternative synthesis route for CDP-diacylglycerol that takes place in the endoplasmic reticulum. This second route may supplement this pathway. All membrane-localized enzymes are coloured dark green in the image. First, dihydroxyacetone phosphate (or glycerone phosphate) from glycolysis is used by the cytosolic enzyme glycerol-3-phosphate dehydrogenase [NAD(+)] to synthesize sn-glycerol 3-phosphate. Second, the mitochondrial outer membrane enzyme glycerol-3-phosphate acyltransferase esterifies an acyl-group to the sn-1 position of sn-glycerol 3-phosphate to form 1-acyl-sn-glycerol 3-phosphate (lysophosphatidic acid or LPA). Third, the enzyme 1-acyl-sn-glycerol-3-phosphate acyltransferase converts LPA into phosphatidic acid (PA or 1,2-diacyl-sn-glycerol 3-phosphate) by esterifying an acyl-group to the sn-2 position of the glycerol backbone. PA is then transferred to the inner mitochondrial membrane to continue cardiolipin synthesis. Fourth, magnesium-dependent phosphatidate cytidylyltransferase catalyzes the conversion of PA into CDP-diacylglycerol. Fifth, CDP-diacylglycerol--glycerol-3-phosphate 3-phosphatidyltransferase synthesizes phosphatidylglycerophosphate (PGP). Sixth, phosphatidylglycerophosphatase and protein-tyrosine phosphatase dephosphorylates PGP to form phosphatidylglycerol (PG). Last, cardiolipin synthase catalyzes the synthesis of cardiolipin by transferring a phosphatidyl group from a second CDP-diacylglycerol to PG. It requires a divalent metal cation cofactor.

Proteins:
Glycerol-3-phosphate dehydrogenase [NAD(+)], cytoplasmic (GPD1, P21695); 1-Acyl-sn-glycerol-3-phosphate acyltransferase epsilon (AGPAT5, Q9NUQ2); Phosphatidate cytidylyltransferase 2 (CDS2, O95674); CDP-diacylglycerol--glycerol-3-phosphate 3-phosphatidyltransferase, mitochondrial (PGS1, Q32NB8); Phosphatidylglycerophosphatase and protein-tyrosine phosphatase 1 (PTPMT1, Q8WUK0); Cardiolipin synthase (CRLS1, Q9UJA2); Glycerol-3-phosphate acyltransferase

Genes in the diagram:
GPAM

Metabolites:
Arachidonyl-CoA; Coenzyme A; Cytidine monophosphate; Cytidine triphosphate; Dihydroxyacetone phosphate; Glycerol 3-phosphate; Hydrogen Ion; LysoPA(18:4(6Z,9Z,12Z,15Z)/0:0); NAD; NADH; PA(18:4(6Z,9Z,12Z,15Z)/20:4(5Z,8Z,11Z,14Z)); PG(16:0/16:0); Phosphate; Pyrophosphate; Stearidonoyl-CoA; Water

Reactions among these elements:
1. Dihydroxyacetone phosphate + NADH => Glycerol 3-phosphate + NAD; catalyst: Glycerol-3-phosphate dehydrogenase [NAD(+)], cytoplasmic (GPD1)
2. Stearidonoyl-CoA + Glycerol 3-phosphate => Coenzyme A + LysoPA(18:4(6Z,9Z,12Z,15Z)/0:0); catalyst: Glycerol-3-phosphate acyltransferase (GPAM)
3. LysoPA(18:4(6Z,9Z,12Z,15Z)/0:0) + Arachidonyl-CoA => Coenzyme A + PA(18:4(6Z,9Z,12Z,15Z)/20:4(5Z,8Z,11Z,14Z)); catalyst: 1-Acyl-sn-glycerol-3-phosphate acyltransferase epsilon

References:
PMID 16678169, PMID 21173190, PMID 22409430, PMID 18238778, PMID 16460752